One subsystem of 2702.154 (emmamglass/Gardnerella_Pangenome), a genome-scale metabolic model of Gardnerella vaginalis: 15 reactions and 19 genes.
The model file names no subsystems; reactions are grouped by the subsystem or pathway that their identifiers have in BiGG, VMH, KEGG or MetaCyc, so a group may be only a fragment of its pathway.
The model names genes by KEGG entries, such as gvg:HMPREF0421_20527. These are probably homologs, not this organism's own genes.

reaction | equation | compartment | EC | gene rule | PMID
3-Mercaptolactate:NAD+ oxidoreductase | 3-Mercaptolactate + NAD ⇌ Mercaptopyruvate + NADH + H+ | cytosol | 1.1.1.27 | gvg:HMPREF0421_20527 or gvh:HMPREF9231_0845 | -
CGT | L-Glutamate + Mercaptopyruvate ⇌ 2-Oxoglutarate + L-Cysteine | cytosol | 2.6.1.1, 2.6.1.3 | gvh:HMPREF9231_1230 | -
L-Cysteate:2-oxoglutarate aminotransferase | L-Cysteate + 2-Oxoglutarate ⇌ 3-Sulfopyruvate + L-Glutamate | cytosol | 2.6.1.1 | gvh:HMPREF9231_1230 | -
3-Sulfino-L-Alanine:2-Oxoglutarate Aminotransferase | 3-Sulfinoalanine + 2-Oxoglutarate ⇌ 3-Sulfinopyruvate + L-Glutamate | cytosol | 2.6.1.1 | gvh:HMPREF9231_1230 | -
5'-methylthioadenosine nucleosidase | 5-Methylthioadenosine + H2O ⇌ 5-Methylthio-D-ribose + Adenine | cytosol | 3.2.2.16, 3.2.2.9 | gvg:HMPREF0421_20349 or gvg:HMPREF0421_20379 | -
S-Adenosyl-L-homocysteine homocysteinylribohydrolase | H2O + S-Adenosyl-homocysteine ⇌ S-Ribosylhomocysteine + Adenine | cytosol | 3.2.2.9 | gvg:HMPREF0421_20349 or gvg:HMPREF0421_20379 | -
S-(5-deoxy-D-ribos-5-yl)-L-homocysteine homocysteine-lyase[(4S)-4,5-dihydroxypentan-2,3-dione-forming] | S-Ribosylhomocysteine → N-(3-Oxododecanoyl)homoserine lactone + Homocysteine | cytosol | 4.4.1.21 | gvg:HMPREF0421_20913 | -
5-Methyltetrahydropteroyltriglutamate---Homocysteine S-Methyltransferase | 5-Methyltetrahydropteroyltri-L-glutamate + Homocysteine → L-Methionine + Tetrahydropteroyltri-L-glutamate | cytosol | 2.1.1.14 | gvh:HMPREF9231_0819 | -
5-Methyltetrahydrofolate:L-homocysteine S-methyltransferase | 5-Methyltetrahydrofolate + Homocysteine ⇌ L-Methionine + Tetrahydrofolate | cytosol | 2.1.1.13 | daa:AKL17_2636 | -
Methionine Adenosyltransferase | H2O + ATP + L-Methionine → Phosphate + PPi + S-Adenosyl-L-methionine + H+ | cytosol | 2.5.1.6 | gvh:HMPREF9231_0802 | -
DNA (cytosine-5-)-methyltransferase | S-Adenosyl-L-methionine + DNA cytosine ⇌ S-Adenosyl-homocysteine + DNA 5-methylcytosine + H+ | cytosol | 2.1.1.37 | mani:DP067_03585 or blau:DQQ01_14690 or rto:RTO_14860 or ank:AnaeK_3948 | -
ADENOSYLHOMOCYSTEINASE-RXN | H2O + S-Adenosyl-homocysteine ⇌ Homocysteine + Adenosine | cytosol | 3.3.1.1 | gvg:HMPREF0421_20382 | -
L-Serine hydro-lyase (deaminating) | L-Serine ⇌ Dehydroalanine + H2O | cytosol | 4.3.1.17 | gvg:HMPREF0421_20456 | -
Serine Acetyltransferase | Acetyl-CoA + L-Serine ⇌ CoA + O-Acetyl-L-serine | cytosol | 2.3.1.30 | mpl:Mpal_1220 or gvh:HMPREF9231_0552 | -
Cysteine Synthase | H2S + O-Acetyl-L-serine → Acetate + L-Cysteine | cytosol | 2.5.1.47, 2.5.1.65 | pfla:Pflav_073950 or gvh:HMPREF9231_0553 | -

Genes: gvg:HMPREF0421_20527, gvh:HMPREF9231_0845, mani:DP067_03585, blau:DQQ01_14690, rto:RTO_14860, ank:AnaeK_3948, pfla:Pflav_073950, gvh:HMPREF9231_0553, gvg:HMPREF0421_20913, gvh:HMPREF9231_0819, gvh:HMPREF9231_1230, daa:AKL17_2636, gvg:HMPREF0421_20349, gvg:HMPREF0421_20379, gvg:HMPREF0421_20456, mpl:Mpal_1220, gvh:HMPREF9231_0552, gvg:HMPREF0421_20382, gvh:HMPREF9231_0802

Subsystem: Cysteine and methionine metabolism